Fatty acid oxidation in Homo sapiens (part 3 of 3)
Subsystem of blankName (saracardoso/Metabolic_Models), a genome-scale metabolic model of Homo sapiens. It holds 455 reactions and 65 genes.

- H+ + NADPH + 3-oxo-tetracosa-12,15,18,21-all-cis-tetraenoyl-CoA => NADP+ + 3(S)-hydroxy-tetracosa-12,15,18,21-all-cis-tetraenoyl-CoA in the endoplasmic reticulum. RE3175R, encoded by ELOVL1. PMID 10970790. Closed in the default model.
- 3(S)-hydroxy-tetracosa-12,15,18,21-all-cis-tetraenoyl-CoA => H2O + trans,cis,cis,cis,cis-2,12,15,18,21-tetracosapentaenoyl-CoA in the endoplasmic reticulum. RE3176R, encoded by ELOVL1. PMID 10970790. MetaNetX MNXR103827. Closed in the default model.
- H+ + NADPH + trans,cis,cis,cis,cis-2,12,15,18,21-tetracosapentaenoyl-CoA => 12,15,18,21-tetracosatetraenoyl-CoA + NADP+ in the endoplasmic reticulum. RE3173R, encoded by ELOVL1. PMID 10970790. MetaNetX MNXR103824. Closed in the default model.
- (5Z,8Z,11Z,14Z,17Z)-eicosapentaenoyl-CoA + H+ + malonyl-CoA => CO2 + CoA + 3-oxo-docosa-7,10,13,16,19-all-cis-pentaenoyl-CoA in the endoplasmic reticulum. RE3120R (EC 1.2.1.48), encoded by ELOVL5 or ELOVL1 or ELOVL6 or ELOVL2. PMID 10970790. Closed in the default model.
- H+ + NADPH + 3-oxo-docosa-7,10,13,16,19-all-cis-pentaenoyl-CoA => NADP+ + 3(S)-hydroxy-docosa-7,10,13,16,19-all-cis-pentaenoyl-CoA in the endoplasmic reticulum. RE3121R (EC 6.2.1.24), encoded by ELOVL1. PMID 10970790. Closed in the default model.
- 3(S)-hydroxy-docosa-7,10,13,16,19-all-cis-pentaenoyl-CoA => H2O + 2-trans-7,10,13,16,19-all-cis-docosahexaenoyl-CoA in the endoplasmic reticulum. RE3122R (EC 1.2.1.48), encoded by ELOVL1. PMID 10970790. Closed in the default model.
- H+ + NADPH + 2-trans-7,10,13,16,19-all-cis-docosahexaenoyl-CoA => (7Z,10Z,13Z,16Z,19Z)-docosapentaenoyl-CoA + NADP+ in the endoplasmic reticulum. RE3119R (EC 1.14.11.18), encoded by ELOVL1. PMID 10970790. Closed in the default model.
- (4Z,7Z,10Z,13Z,16Z,19Z)-docosahexaenoyl-CoA + 3 H+ + NADPH <=> (7Z,10Z,13Z,16Z)-docosatetraenoyl-CoA + NADP+ in the cytosol. RE3147C, no gene assigned. PMID 10970790.
- (7Z,10Z,13Z,16Z)-docosatetraenoyl-CoA + malonyl-CoA => 3-oxo-tetracosa-9,12,15,18,21-all-cis-pentaenoyl-CoA + CO2 + CoA + H+ in the cytosol. RE3148C, encoded by ELOVL5 or ELOVL4 or ELOVL6 or ELOVL2. PMID 10970790. Closed in the default model.
- (4Z,7Z,10Z,13Z,16Z,19Z)-docosahexaenoyl-CoA + 3 H+ + NADPH <=> (7Z,10Z,13Z,16Z)-docosatetraenoyl-CoA + NADP+ in the endoplasmic reticulum. RE3147R, encoded by ELOVL1. PMID 10970790.
- H+ + linoleoyl-CoA + malonyl-CoA => CO2 + CoA + 3-oxoeicosa-cis,cis-11,14-dienoyl-CoA in the endoplasmic reticulum. RE3161R, encoded by ELOVL5 or ELOVL1 or ELOVL6 or ELOVL2. PMID 10970790. Closed in the default model.
- H+ + NADPH + 3-oxoeicosa-cis,cis-11,14-dienoyl-CoA => NADP+ + (3S)-hydroxy-eicosa-cis,cis-11,14-dienoyl-CoA in the endoplasmic reticulum. RE3162R, encoded by ELOVL1. PMID 10970790. Closed in the default model.
- (3S)-hydroxy-eicosa-cis,cis-11,14-dienoyl-CoA => H2O + trans,cis,cis-2,11,14-eicosatrienoyl-CoA in the endoplasmic reticulum. RE3163R, encoded by ELOVL1. PMID 10970790. Closed in the default model.
- H+ + NADPH + trans,cis,cis-2,11,14-eicosatrienoyl-CoA => (11Z,14Z)-eicosadienoyl-CoA + NADP+ in the endoplasmic reticulum. RE3164R, encoded by ELOVL1. PMID 10970790. Closed in the default model.
- dihomo-gamma-linolenoyl-CoA + H+ + malonyl-CoA => CO2 + CoA + 3-oxo-docosa-cis,cis,cis-10,13,16-trienoyl-CoA in the endoplasmic reticulum. RE3165R, encoded by ELOVL5 or ELOVL1 or ELOVL6 or ELOVL2. PMID 10970790. Closed in the default model.
- H+ + NADPH + 3-oxo-docosa-cis,cis,cis-10,13,16-trienoyl-CoA => NADP+ + 3(S)-hydroxy-10,13,16-all-cis-docosatrienoyl-CoA in the endoplasmic reticulum. RE3166R (EC 6.2.1.3), encoded by ELOVL1. PMID 10970790. Closed in the default model.
- 3(S)-hydroxy-10,13,16-all-cis-docosatrienoyl-CoA => H2O + trans,cis,cis,cis-2,10,13,16-docosatetraenoyl-CoA in the endoplasmic reticulum. RE3167R (EC 1.3.1.70), encoded by ELOVL1. PMID 10970790. Closed in the default model.
- H+ + NADPH + trans,cis,cis,cis-2,10,13,16-docosatetraenoyl-CoA => 10,13,16-docosatrienoyl-CoA + NADP+ in the endoplasmic reticulum. RE3168R (EC 2.3.1.16), encoded by ELOVL1. PMID 10970790. Closed in the default model.
- tiglyl-CoA [mitochondria] <=> tiglyl-CoA [cytosol]. Transport of 2-Methylcrotonoyl Coenzyme A into Cytosol, encoded by DBI. PMID 20511713, 11859412, 16908521, 8001684. MetaNetX MNXR94807.
- (R)-3-hydroxybutanoyl-CoA [mitochondria] <=> (R)-3-hydroxybutanoyl-CoA [cytosol]. Transport of (R)-3-Hydroxybutanoyl Coenzyme A into Cytosol, encoded by DBI. PMID 20511713, 11859412, 16908521, 8001684. MetaNetX MNXR94892.
- Decenoyl Carnitine [cytosol] => Decenoyl Carnitine [extracellular]. Transport of Decenoyl Carnitine into Extra Cellular Space, no gene assigned. PMID 19720082. Closed in the default model.
- O-butanoylcarnitine [cytosol] => O-butanoylcarnitine [extracellular]. Transport of Butyryl Carnitine into the Extra Cellular Space (EC 1.1.1.62), no gene assigned. PMID 19720082. MetaNetX MNXR96415. Closed in the default model.
- Octenoyl Carnitine [cytosol] => Octenoyl Carnitine [extracellular]. Transport of Octenoyl Carnitine into the Extra Cellular Space, no gene assigned. PMID 12828998. Closed in the default model.
- L-octanoylcarnitine [cytosol] => L-octanoylcarnitine [extracellular]. Transport of Octanoyl Carnitine into the Extra Cellular Space, no gene assigned. PMID 19720082. MetaNetX MNXR96429. Closed in the default model.
- decanoic acid [cytosol] <=> decanoic acid [endoplasmic reticulum]. Transport of Decanoate (N-C10:0) into the E.R. by Diffusion, no gene assigned. PMID 20086080, 16829065, 19801636, 10446294. MetaNetX MNXR97181.
- H+ + NADPH + O2 + decanoic acid => H2O + NADP+ + W-Hydroxydecanoicacid in the endoplasmic reticulum. Fatty Acid Omega Oxidation (Mc10->W-Ohmc10), Endoplasmatic Reticulum, encoded by CYP4F2 and CYP4F3. MetaNetX MNXR99380.
- W-Hydroxydecanoicacid [endoplasmic reticulum] <=> W-Hydroxydecanoicacid [cytosol]. Transport of W-Hydroxydecanoic Acid by Diffusion, no gene assigned. PMID 10331655, 11478366. MetaNetX MNXR102185.
- H2O + 2 NAD+ + W-Hydroxydecanoicacid => 3 H+ + 2 NADH + Sebacicacid in the cytosol. Fatty Acid Omega Oxidation (W-Ohmc10->Dc10), encoded by ALDH3A2 and ADH5. MetaNetX MNXR99381.
- ATP + CoA + Sebacicacid => AMP + PPi + Sebacoyl Coenzyme A in the cytosol. Activation of Sebacic Acidd, no gene assigned. PMID 16103133. MetaNetX MNXR104305. Closed in the default model.
- Sebacicacid [peroxisome] <=> Sebacicacid [cytosol]. Transport of Sebacic Acid into Cytosol (Diffusion), no gene assigned. PMID 20086080, 16829065, 19801636, 10446294. MetaNetX MNXR104306.
- Dodecenoyl Carnitine [cytosol] => Dodecenoyl Carnitine [extracellular]. Transport of Dodecenoyl Carnitine into Extra Cellular Space, no gene assigned. PMID 20026021. Closed in the default model.
- Decadienoyl Carnitine [cytosol] => Decadienoyl Carnitine [extracellular]. Transport of Decadienoyl Carnitine into the Extra Cellular Space, no gene assigned. PMID 21215187. Closed in the default model.
- ATP [cytosol] + cis-erucic acid [extracellular] + CoA [cytosol] => AMP [cytosol] + PPi [cytosol] + 13-Docosenoyl Coenzyme A [cytosol]. Absorption Or Uptake of 13-Docosenoic Acid into Cells, encoded by SLC27A5 or SLC27A6 or SLC27A1 or SLC27A2 or SLC27A3 or SLC27A4. PMID 16868315, 17901542, 16357361, 17495600. Closed in the default model.
- behenic acid [cytosol] <=> behenic acid [endoplasmic reticulum]. Transport of Docosanoic Acid by Diffusion, no gene assigned. PMID 10331655, 11478365.
- behenic acid + 2 H+ + 3 NADPH + 3 O2 => 4 H2O + 3 NADP+ + Docosanedioicacid in the endoplasmic reticulum. Fatty Acid Omega Oxidation by Hydroxylases (C22->C22Dc), Endoplasmatic Reticulum, encoded by CYP4F2 and CYP4F3. PMID 15716582, 19783438. Closed in the default model.
- Docosanedioicacid [endoplasmic reticulum] => Docosanedioicacid [cytosol]. Transport of Docosanedioic Acid by Diffusion, no gene assigned. PMID 10331655, 11478366. Closed in the default model.
- Docosanedioicacid [cytosol] <=> Docosanedioicacid [extracellular]. Excretion of Docosanedioic Acid, no gene assigned. PMID 15716582.
- behenic acid + NADPH + O2 => H2O + NADP+ + W-Hydroxydocosanoicacid in the endoplasmic reticulum. Fatty Acid Omega Oxidation (C22->W-Ohc22), Endoplasmatic Reticulum, encoded by CYP4F2 and CYP4F3. PMID 15716582, 19783438.
- W-Hydroxydocosanoicacid [endoplasmic reticulum] <=> W-Hydroxydocosanoicacid [cytosol]. Transport of W-Hydroxydocosanoic Acid by Diffusion, no gene assigned. PMID 10331655, 11478366.
- H2O + 2 NAD+ + W-Hydroxydocosanoicacid => 2 H+ + 2 NADH + Docosanedioicacid in the cytosol. Fatty Acid Omega Oxidation (W-Ohc22->C22Dc), encoded by ALDH3A2 and ADH5. PMID 15716582.
- (2E)-decenoyl-CoA + CoA + H2O + NAD+ => acetyl-CoA + H+ + NADH + octanoyl-CoA in the peroxisome. Fatty Acid Beta Oxidation (C10:1->C8:0), Peroxisomal, encoded by ACAA1 and EHHADH and HSD17B4. PMID 20558530.
- (2E)-dodecenoyl-CoA + CoA + H2O + NAD+ => acetyl-CoA + decanoyl-CoA + H+ + NADH in the peroxisome. Fatty Acid Beta Xoidation (C12:1->C10), Peroxisomal, encoded by ACAA1 and EHHADH and HSD17B4. PMID 10709653, 11296696, 11330072, 16766224.
- 2-hydroxyphytanoyl-CoA + H2O + NADP+ => formyl-CoA + 2 H+ + NADPH + pristanic acid in the peroxisome. Fatty Acid Alpha Oxidation (2-Hydroxyphytanoyl Coenzyme A) (NADP), Peroxisomal, encoded by ALDH3A2 and HACL1. PMID 11356164, 8144536. MetaNetX MNXR99292.
- 2-hydroxyphytanoyl-CoA + H2O + NAD+ => formyl-CoA + 2 H+ + NADH + pristanic acid in the peroxisome. Fatty Acid Alpha Oxidation (2-Hydroxyphytanoyl Coenzyme A) (NAD), Peroxisomal, encoded by ALDH3A2 and HACL1. PMID 11591435. MetaNetX MNXR99293.
- H+ + NADPH + O2 + palmitate => H2O + NADP+ + 16-hydroxyhexadecanoic acid in the endoplasmic reticulum. Fatty Acid Omega Oxidation (C16->W-Ohc16), Endoplasmatic Reticulum, encoded by CYP4F2 and CYP4F3. PMID 4703570, 9827430, 15060085. Closed in the default model.
- 16-hydroxyhexadecanoic acid [endoplasmic reticulum] => 16-hydroxyhexadecanoic acid [cytosol]. Transport of W-Hydroxypalmitic Acid by Diffusion, no gene assigned. PMID 10331655, 11478366. Closed in the default model.
- 16-hydroxyhexadecanoic acid + H2O + 2 NAD+ => 3 H+ + 2 NADH + Hexadecanediocacid in the cytosol. Fatty Acid Omega Oxidation (W-Ohc16->C16Dc), encoded by ALDH3A2 and ADH5. PMID 15060085, 4062873.
- Hexadecanediocacid [cytosol] <=> Hexadecanediocacid [endoplasmic reticulum]. Transport of Hexadecanedioc Acid by Diffusion, no gene assigned. PMID 10331655, 11478366.
- ATP + CoA + Hexadecanediocacid => AMP + PPi + Hexadecanedioyl Coenzyme A in the endoplasmic reticulum. Fatty Acid Activation (C16Dc), Endoplasmatic Reticulum, encoded by ACSL5. PMID 15060085, 4062873.
- Hexadecanedioyl Coenzyme A [endoplasmic reticulum] <=> Hexadecanedioyl Coenzyme A [cytosol]. Transport of Hexadecanedioyl Coa, encoded by DBI. PMID 20511713, 11859412, 16908521, 8001684.
- Hexadecanedioyl Coenzyme A [endoplasmic reticulum] => Hexadecanedioyl Coenzyme A [peroxisome]. Transport of Hexadecanedioyl Coa, encoded by DBI. PMID 20511713, 11859412, 16908521, 8001684.
- CoA + H2O + NAD+ + O2 + Hexadecanedioyl Coenzyme A => acetyl-CoA + H+ + H2O2 + NADH + Tetradecanedioyl Coenzyme A in the peroxisome. Fatty Acid Beta Oxidation (C16Dc->C14Dc), Peroxisomal, encoded by ACAA1 and EHHADH and HSD17B4 and ACOX1. PMID 15060085, 9827430.
- CoA + H2O + NAD+ + O2 + Tetradecanedioyl Coenzyme A => acetyl-CoA + H+ + H2O2 + NADH + Dodecanedioyl Coenzyme A in the peroxisome. Fatty Acid Beta Oxidation (C14Dc->C12Dc), Peroxisomal, encoded by ACAA1 and EHHADH and HSD17B4 and ACOX1. PMID 15060085, 9827430, 12651823.
- H2O + Dodecanedioyl Coenzyme A => CoA + H+ + Dodecanedioic Acid in the peroxisome. Thioesterification of Dodecanedioyl Coenzyme A for Release into Cytosol, encoded by ACOT8. PMID 15007068, 18538142, 16141203.
- Dodecanedioic Acid [peroxisome] <=> Dodecanedioic Acid [cytosol]. Transport of Dodecanedioic Acid by Diffusion, no gene assigned. PMID 20086080, 16829065, 19801636, 10446294.
- ATP + CoA + Dodecanedioic Acid => AMP + PPi + Dodecanedioyl Coenzyme A in the cytosol. Activation of Dodecanedioic Acid, no gene assigned. PMID 16103133. Closed in the default model.
- CoA + H2O + NAD+ + O2 + Dodecanedioyl Coenzyme A => acetyl-CoA + H+ + H2O2 + NADH + Sebacoyl Coenzyme A in the peroxisome. Fatty Acid Beta Oxidation (C12Dc->C10Dc), Peroxisomal, encoded by ACAA1 and EHHADH and HSD17B4 and ACOX1. PMID 15060085, 9827430, 20543534.
- CoA + H2O + NAD+ + O2 + Sebacoyl Coenzyme A => acetyl-CoA + H+ + H2O2 + NADH + Suberyl Coenzyme A in the peroxisome. Fatty Acid Beta Oxidation (C10Dc->C8Dc), encoded by ACAA1 and EHHADH and HSD17B4 and ACOX1. PMID 15060085, 9827430.
- CoA + H2O + NAD+ + O2 + Suberyl Coenzyme A => acetyl-CoA + H+ + H2O2 + NADH + Adipoyl Coenzyme A in the peroxisome. Fatty Acid Beta Oxidation (C8Dc->C6Dc), Peroxisomal, encoded by ACAA1 and EHHADH and HSD17B4 and ACOX1. PMID 15060085, 9827430.
- L-carnitine + Adipoyl Coenzyme A <=> CoA + Adipoyl Carnitine in the peroxisome. Production of Adipoyl Carnitine, encoded by CROT. PMID 15060085, 18264800, 20560540. MetaNetX MNXR95475.
- H2O + Adipoyl Coenzyme A => CoA + H+ + Adipic Acid in the peroxisome. Thioesterification of Adipoyl Coenzyme A for Release into Cytosol, encoded by ACOT8. PMID 15007068, 18538142, 16141203. MetaNetX MNXR95476.
- Adipic Acid [peroxisome] <=> Adipic Acid [cytosol]. Transport into Cytosol (Diffusion), no gene assigned. PMID 20086080, 16829065, 19801636, 10446294. MetaNetX MNXR95474.
- ATP + CoA + Adipic Acid => AMP + PPi + Adipoyl Coenzyme A in the cytosol. Activation of Adipic Acid for Formation of Adipoyl Carnitine, no gene assigned. PMID 16103133. MetaNetX MNXR95473. Closed in the default model.
- CoA + H2O + NAD+ + O2 + Adipoyl Coenzyme A => acetyl-CoA + H+ + H2O2 + NADH + succinyl-CoA in the peroxisome. Fatty Acid Beta Oxidation (C6Dc->C4Dc), Peroxisomal, encoded by ACAA1 and EHHADH and HSD17B4 and ACOX1. PMID 15060085, 9827430.
- L-carnitine + succinyl-CoA <=> CoA + Succinyl Carnitine in the peroxisome. Production of Succinyl Carnitine, encoded by CROT. PMID 15060085, 18264800, 20560540. MetaNetX MNXR104616.
- H2O + succinyl-CoA => CoA + H+ + succinate in the peroxisome. Thioesterification of Succinyl Coenzyme A for Release into Cytosol, encoded by ACOT8 or ACOT4. PMID 15007068, 18538142, 16141203. Rhea 11517, 11516; MetaNetX MNXR104617. Closed in the default model.
- H2O + O2 + Adipoyl Coenzyme A => H2O2 + 3-Hydroxy-Adipoyl Coenzyme A in the peroxisome. Formation of 3-Hydroxy-Adipoyl Coa (EC 1.3.3.6, 4.2.1.17), encoded by (EHHADH and ACOX1) or (ECH1 and ACOX1). PMID 2739576. Closed in the default model.
- H2O + 3-Hydroxy-Adipoyl Coenzyme A => CoA + H+ + 3-Hydroxy-Adipate in the peroxisome. Formation of 3-Hydroxy-Adipate, no gene assigned. PMID 2739576. Closed in the default model.
- H2O + Suberyl Coenzyme A => CoA + H+ + Suberic Acid in the peroxisome. Thioesterification of Suberyl Coenzyme A for Release into Cytosol, encoded by ACOT8. PMID 15007068, 18538142, 16141203. MetaNetX MNXR104277.
- Suberic Acid [peroxisome] <=> Suberic Acid [cytosol]. Transport of Suberic Acid into Cytosol (Diffusion), no gene assigned. PMID 20086080, 16829065, 19801636, 10446294. MetaNetX MNXR104609.
- ATP + CoA + Suberic Acid => AMP + PPi + Suberyl Coenzyme A in the cytosol. Activation of Suberic Acid for Formation of Suberyl Carnitine, no gene assigned. PMID 16103133. MetaNetX MNXR104610. Closed in the default model.
- L-carnitine + Suberyl Coenzyme A <=> CoA + Suberyl Carnitine in the peroxisome. Production of Suberyl Carnitine, encoded by CROT. PMID 15060085, 18264800, 20560540. MetaNetX MNXR96430.
- H2O + O2 + Suberyl Coenzyme A => H2O2 + 3-Hydoxy-Suberyl Coenzyme A in the peroxisome. Formation of 3-Hydoxy-Suberyl Coa (EC 1.3.3.6, 4.2.1.17), encoded by (EHHADH and ACOX1) or (ECH1 and ACOX1). Closed in the default model.
- H2O + 3-Hydoxy-Suberyl Coenzyme A => CoA + H+ + 3-Hydoxy-Suberic Acid in the peroxisome. Formation of 3-Hydoxy-Suberic Acid, no gene assigned. Closed in the default model.
- L-carnitine + Sebacoyl Coenzyme A <=> CoA + Sebacoyl Carnitine in the peroxisome. Production of Sebacoyl Carnitine, encoded by CROT. PMID 15060085, 18264800, 20560540. MetaNetX MNXR96375.
- H2O + Sebacoyl Coenzyme A => CoA + H+ + Sebacicacid in the peroxisome. Thioesterification of Sebacoylcoa for Release into Cytosol, encoded by ACOT8. PMID 15007068, 18538142, 16141203. MetaNetX MNXR104307.
- H2O + O2 + Sebacoyl Coenzyme A => H2O2 + 3-Hydroxy-Sebacoyl Coenzyme A in the peroxisome. Formation of 3-Hydroxy-Sebacoyl Coa (EC 1.3.3.6, 4.2.1.17), encoded by (EHHADH and ACOX1) or (ECH1 and ACOX1). PMID 8295400, 14708889, 1444166. Closed in the default model.
- H2O + 3-Hydroxy-Sebacoyl Coenzyme A => CoA + H+ + 3-Hydroxy-Sebacic Acid in the peroxisome. Formation of 3-Hydroxy-Sebacic Acid, no gene assigned. PMID 8295400, 14708889, 1444166. Closed in the default model.
- L-carnitine + Dodecanedioyl Coenzyme A <=> CoA + Dodecanedioyl Carnitine in the peroxisome. Production of Dodecanedioyl Carnitine, encoded by CROT. PMID 15060085, 18264800, 20560540.
- CoA + FAD + H2O + heptadecanoyl-CoA + NAD+ => acetyl-CoA + FADH2 + H+ + NADH + pentadecanoyl-CoA in the mitochondria. Fatty Acid Beta Oxidation (C17->C15), Mitochondrial, encoded by ACADVL and HADHA and HADHB. PMID 18391478. MetaNetX MNXR99311.
- 6 CoA + 6 FAD + 6 H2O + 6 NAD+ + pentadecanoyl-CoA => 6 acetyl-CoA + 6 FADH2 + 6 H+ + 6 NADH + propanoyl-CoA in the mitochondria. Beta Oxidation of Long Chain Fatty Acid (Odd Chain) (EC 1.3.99.3), encoded by ACADM or ACADS. PMID 2565344. MetaNetX MNXR99291. Closed in the default model.
- CoA + FAD + H2O + NAD+ + pentadecanoyl-CoA => acetyl-CoA + FADH2 + H+ + NADH + Tridecanoyl Coenzyme A in the mitochondria. Fatty Acid Beta Oxidation (C15->C13), Mitochondrial, encoded by ACADVL and HADHA and HADHB. PMID 18391478.
- CoA + FAD + H2O + NAD+ + Tridecanoyl Coenzyme A => acetyl-CoA + FADH2 + H+ + NADH + Undecanoyl Coenzyme A in the mitochondria. Fatty Acid Beta Oxidation (C13->C11), Mitochondrial, encoded by ACADVL and HADHA and HADHB. PMID 18391478.
- CoA + FAD + H2O + NAD+ + Undecanoyl Coenzyme A => acetyl-CoA + FADH2 + H+ + NADH + Nonanoyl Coenzyme A in the mitochondria. Fatty Acid Beta Oxidation (C11->C9), Mitochondrial, encoded by ACADM and ECHS1 and HADH and ACAA2. PMID 18391478.
- CoA + FAD + H2O + NAD+ + Nonanoyl Coenzyme A => acetyl-CoA + FADH2 + H+ + NADH + Heptanoyl Coenzyme A in the mitochondria. Fatty Acid Beta Oxidation (C9->C7), Mitochondrial, encoded by ACADM and ECHS1 and HADH and ACAA2. PMID 18391478.
- CoA + FAD + H2O + NAD+ + Heptanoyl Coenzyme A => acetyl-CoA + FADH2 + H+ + NADH + Pentanoyl Coenzyme A in the mitochondria. Fatty Acid Beta Oxidation (C7->C5), Mitochondrial, encoded by ACADM and ECHS1 and HADH and ACAA2. PMID 18391478.
- CoA + FAD + H2O + NAD+ + Pentanoyl Coenzyme A => acetyl-CoA + FADH2 + H+ + NADH + propanoyl-CoA in the mitochondria. Fatty Acid Beta Oxidation (C5->C3), Mitochondrial, encoded by ACADS and ECHS1 and HADH and ACAA2. PMID 10200137.
- CoA + FAD + H2O + linoleoyl-CoA + NAD+ => acetyl-CoA + FADH2 + H+ + NADH + 7,10-Hexadecadienoyl Coenzyme A in the mitochondria. Fatty Acid Beta Oxidation (C18:2->C16:2), Mitochondrial, encoded by ACADVL and HADHA and HADHB.
- CoA + FAD + H2O + NAD+ + 7,10-Hexadecadienoyl Coenzyme A => acetyl-CoA + FADH2 + H+ + NADH + 5,8-Tetradecadienoyl Coenzyme A in the mitochondria. Fatty Acid Beta Oxidation (C16:2->C14:2), Mitochondrial, encoded by ACADVL and HADHA and HADHB. PMID 20195903, 20490924, 17143551.
- FAD + H2O + linoleoyl-CoA => FADH2 + 3-Hydroxyoctadecadienoyl Coenzyme A in the mitochondria. Fatty Acid Beta Oxidation (C18:2->C18:2Oh), Mitochondrial, encoded by ACADVL and HADHA. PMID 9510849.
- 3-Hydroxyoctadecadienoyl Coenzyme A [mitochondria] <=> 3-Hydroxyoctadecadienoyl Coenzyme A [cytosol]. Transport of 3-Hydroxyoctadecadienoyl Coenzyme A from Mitochondria into Cytosol, encoded by DBI. PMID 20511713, 11859412, 16908521, 8001684.
- (4Z,7Z,10Z,13Z,16Z)-docosapentaenoyl-CoA + FAD => FADH2 + 2,4,7,10,13,16-Docosahexenoyl Coenzyme A in the mitochondria. Fatty Acid Beta Oxidation (C22:5->C22:6), Mitochondrial, encoded by ACADVL. PMID 17374501.
- H+ + NADPH + 2,4,7,10,13,16-Docosahexenoyl Coenzyme A => NADP+ + 3,7,10,13,16-Docosapentenoyl Coenzyme A in the mitochondria. Fatty Acid Beta Oxidation (C22:6->C22:5), Mitochondrial, encoded by DECR1. PMID 7818482.
- 3,7,10,13,16-Docosapentenoyl Coenzyme A => 2,7,10,13,16-Docosapentenoyl Coenzyme A in the mitochondria. Isomerization (C22:5), Mitochondrial, encoded by ECI1. PMID 15351645.
- CoA + H2O + NAD+ + 2,7,10,13,16-Docosapentenoyl Coenzyme A => acetyl-CoA + H+ + NADH + 5,8,11,14-Eicosatetraenoyl Coenzyme A in the mitochondria. Fatty Acid Beta Oxidation (C22:5->C20:4), Mitochondrial, encoded by HADHA and HADHB. PMID 20195903, 20490924, 17143551.
- CoA + FAD + H2O + NAD+ + 5,8,11,14-Eicosatetraenoyl Coenzyme A => acetyl-CoA + FADH2 + H+ + NADH + 3,6,9,12-Octadecatetraenoyl Coenzyme A in the mitochondria. Fatty Acid Beta Oxidation (C20:4->C18:4), Mitochondrial, encoded by ACADVL and HADHA and HADHB. PMID 20195903, 20490924, 17143551.
- 3,6,9,12-Octadecatetraenoyl Coenzyme A => 2,6,9,12-Octadecatetraenoyl Coenzyme A in the mitochondria. Isomerization of (C18:4), Mitochondrial, encoded by ECI1. PMID 15351645.
- CoA + H2O + NAD+ + 2,6,9,12-Octadecatetraenoyl Coenzyme A => acetyl-CoA + H+ + NADH + 4,7,10-Hexadecatrienoyl Coenzyme A in the mitochondria. Fatty Acid Beta Oxidation (C18:4->C16:3), Mitochondrial, encoded by HADHA and HADHB. PMID 20195903, 20490924, 17143551.
- (4Z,7Z,10Z,13Z,16Z,19Z)-docosahexaenoyl-CoA + FAD => FADH2 + 2,4,7,10,13,16,19-Docosaheptenoyl Coenzyme A in the mitochondria. Fatty Acid Beta Oxidation (C22:6->C22:7), Mitochondrial, encoded by ACADVL. PMID 17374501.
- H+ + NADPH + 2,4,7,10,13,16,19-Docosaheptenoyl Coenzyme A => NADP+ + 3,7,10,13,16,19-Docosahexenoyl Coenzyme A in the mitochondria. Fatty Acid Beta Oxidation (C22:7->C22:6), Mitochondrial, encoded by DECR1. PMID 7818482.
- 3,7,10,13,16,19-Docosahexenoyl Coenzyme A => 2,7,10,13,16,19-Docosahexenoyl Coenzyme A in the mitochondria. Isomerization (C22:6), Mitochondrial, encoded by ECI1. PMID 15351645.
- CoA + H2O + NAD+ + 2,7,10,13,16,19-Docosahexenoyl Coenzyme A => acetyl-CoA + H+ + NADH + 5,8,11,14,17-Eicosapentenoyl Coenzyme A in the mitochondria. Fatty Acid Beta Oxidation (C22:6->C20:5), Mitochondrial, encoded by ACADVL and HADHA and HADHB. PMID 20195903, 20490924, 17143551.
- CoA + FAD + H2O + NAD+ + 5,8,11,14,17-Eicosapentenoyl Coenzyme A => acetyl-CoA + FADH2 + H+ + NADH + 3,6,9,12,15-Octadecapentenoyl Coenzyme A in the mitochondria. Fatty Acid Beta Oxidation (C20:5->C18:5), Mitochondrial, encoded by ACADVL and HADHA and HADHB. PMID 20195903, 20490924, 17143551.
- 3,6,9,12,15-Octadecapentenoyl Coenzyme A => 2,6,9,12,15-Octadecapentenoyl Coenzyme A in the mitochondria. Isomerization (C18:5), Mitochondrial, encoded by ECI1. PMID 15351645.
- CoA + H2O + NAD+ + 2,6,9,12,15-Octadecapentenoyl Coenzyme A => acetyl-CoA + H+ + NADH + 4,7,10,13-Hexadecatetraenoyl Coenzyme A in the mitochondria. Fatty Acid Beta Oxidation (C18:5->C16:4), Mitochondrial, encoded by ACADVL and HADHA and HADHB. PMID 20195903, 20490924, 17143551.
- H2O + 5,8,11,14,17-Eicosapentenoyl Coenzyme A => CoA + H+ + 5,8,11,14,17-Eicosapentenoic Acid in the mitochondria. Hydrolysis of 5, 8, 11, 14, 17-Eicosapentenoylcoa to 5, 8, 11, 14, 17-Eicosapentenoic Acid (EC 3.1.2.2), encoded by ACOT7 or ACOT8 or ACOT13 or ACOT2. PMID 11755680. Closed in the default model.
- (15Z)-tetracosenoyl-CoA + CoA + H2O + NAD+ + O2 => acetyl-CoA + H+ + H2O2 + NADH + 13-Docosenoyl Coenzyme A in the peroxisome. Fatty Acid Beta Oxidation (C24:1->C22:1), Peroxisomal, encoded by ACAA1 and EHHADH and HSD17B4 and ACOX1. PMID 20626744.
- CoA + H2O + NAD+ + O2 + 13-Docosenoyl Coenzyme A => acetyl-CoA + H+ + H2O2 + NADH + 11-Eicosenoyl Coenzyme A in the peroxisome. Fatty Acid Beta Oxidation (C22:1->C20:1), Peroxisomal, encoded by ACAA1 and EHHADH and HSD17B4 and ACOX1. PMID 20626744.
- CoA + H2O + NAD+ + O2 + 11-Eicosenoyl Coenzyme A => acetyl-CoA + H+ + H2O2 + NADH + 9-Octadecenoyl Coenzyme A in the peroxisome. Fatty Acid Beta Xoidation (C20:1->C18:1), Peroxisomal, encoded by ACAA1 and EHHADH and HSD17B4 and ACOX1. PMID 20626744, 3821403.
- CoA + H2O + NAD+ + O2 + 9-Octadecenoyl Coenzyme A => acetyl-CoA + H+ + H2O2 + NADH + 7-Hexadecenoyl Coenzyme A in the peroxisome. Fatty Acid Beta Xoidation (C18:1->C16:1), Peroxisomal, encoded by ACAA1 and EHHADH and HSD17B4 and ACOX1. PMID 10709653, 11296696, 11330072, 16766224, 3821403.
- CoA + H2O + NAD+ + O2 + 7-Hexadecenoyl Coenzyme A => acetyl-CoA + H+ + H2O2 + NADH + 5-Tetradecenoyl Coenzyme A in the peroxisome. Fatty Acid Beta Xoidation (C16:1->C14:1), Peroxisomal, encoded by ACAA1 and EHHADH and HSD17B4 and ACOX1. PMID 10709653, 11296696, 11330072, 16766224.
- CoA + H2O + NAD+ + O2 + 5-Tetradecenoyl Coenzyme A => (3Z)-dodecenoyl-CoA + acetyl-CoA + H+ + H2O2 + NADH in the peroxisome. Fatty Acid Beta Xoidation (C14:1->C12:1), Peroxisomal, encoded by ACAA1 and EHHADH and HSD17B4 and ACOX1. PMID 10709653, 11296696, 11330072, 16766224.
- 3-methylcrotonyl-CoA + H2O => 3-Hydroxyisovaleryl Coenzyme A in the mitochondria. Fatty Acid Beta Oxidation (C5->C5Oh), Mitochondrial, no gene assigned. PMID 8582058.
- 3-Hydroxyisovaleryl Coenzyme A [mitochondria] <=> 3-Hydroxyisovaleryl Coenzyme A [cytosol]. Transport of 3-Hydroxyisovalerylcoa from Mitochondria into the Cytosol, encoded by DBI. PMID 20511713, 11859412, 16908521, 8001684.
- (6Z,9Z)-octadecadienoyl-CoA + CoA + FAD + H2O + NAD+ => acetyl-CoA + FADH2 + H+ + NADH + Trans7,10-Hexadecadienoyl Coenzyme A in the mitochondria. Fatty Acid Beta Oxidation Trans (C18:2->C16:2), Mitochondrial, encoded by ACADVL and HADHA and HADHB. PMID 20195903, 20490924, 17143551.
- FAD + H2O + Trans7,10-Hexadecadienoyl Coenzyme A => FADH2 + 3-Hydroxy Trans7,10-Hexadecadienoyl Coenzyme A in the mitochondria. Fatty Acid Beta Oxidation (C16:2->C16:2Oh), Mitochondrial, encoded by ACADVL and HADHA. PMID 21281499.
- 3-Hydroxy Trans7,10-Hexadecadienoyl Coenzyme A [mitochondria] <=> 3-Hydroxy Trans7,10-Hexadecadienoyl Coenzyme A [cytosol]. Transport of 3-Hydroxy Trans7, 10-Hexadecadienoylcoa from Mitochondria into Cytosol, encoded by DBI. PMID 20511713, 11859412, 16908521, 8001684.
- CoA + FAD + H2O + NAD+ + Trans7,10-Hexadecadienoyl Coenzyme A => acetyl-CoA + FADH2 + H+ + NADH + Trans5,8Tetradecadienoyl Coenzyme A in the mitochondria. Fatty Acid Beta Oxidation Trans (C16:2->C14:2), Mitochondrial, encoded by ACADVL and HADHA and HADHB. PMID 20195903, 20490924, 17143551.
- FAD + H2O + Trans5,8Tetradecadienoyl Coenzyme A => FADH2 + 3-Hydroxy Trans5,8Tetradecadienoyl Coenzyme A in the mitochondria. Fatty Acid Beta Oxidation (C14:2->C14:2Oh), Mitochondrial, encoded by ACADVL and HADHA. PMID 21281499.
- 3-Hydroxy Trans5,8Tetradecadienoyl Coenzyme A [mitochondria] <=> 3-Hydroxy Trans5,8Tetradecadienoyl Coenzyme A [cytosol]. Transport of 3-Hydroxytetradeca Dienoyl Coenzyme A from Mitochondria into Cytosol, encoded by DBI. PMID 20511713, 11859412, 16908521, 8001684.
- CoA + FAD + H2O + NAD+ + Trans5,8Tetradecadienoyl Coenzyme A => acetyl-CoA + FADH2 + H+ + NADH + Trans3,6Dodecadienoyl Coenzyme A in the mitochondria. Fatty Acid Beta Oxidation Trans (C14:2->C12:2), Mitochondrial, encoded by ACADVL and HADHA and HADHB. PMID 20195903, 20490924, 17143551.
- Trans3,6Dodecadienoyl Coenzyme A => Trans2,6Dodecadienoyl Coenzyme A in the mitochondria. Isomerization Trans (C12:2), Mitochondrial, encoded by ECI1. PMID 15351645.
- CoA + H2O + NAD+ + Trans2,6Dodecadienoyl Coenzyme A => acetyl-CoA + H+ + NADH + Trans4Decenoyl Coenzyme A in the mitochondria. Fatty Acid Beta Oxidation Trans (C12:2->C10:1), Mitochondrial, encoded by ECHS1 and HADH and ACAA2. PMID 20195903, 20490924, 17143551.
- FAD + Trans4Decenoyl Coenzyme A => FADH2 + Cis2Trans4Decadienoyl Coenzyme A in the mitochondria. Fatty Acid Beta Oxidation Trans (C10:1->C10:2), Mitochondrial, encoded by ACADM. PMID 15337167.
- H+ + NADPH + Cis2Trans4Decadienoyl Coenzyme A => NADP+ + trans-3-decenoyl-CoA in the mitochondria. Fatty Acid Beta Oxidation Trans (C10:2->C10:1), Mitochondrial, encoded by DECR1. PMID 7818482.
- H2O + Trans7,10-Hexadecadienoyl Coenzyme A => CoA + H+ + 7Z,10Z-Hexadecadienoic Acid in the mitochondria. Hydrolysis of Trans7, 10-Hexadecadienoylcoa to 7Z, 10Z-Hexadecadienoic Acid (EC 3.1.2.2), encoded by ACOT7 or ACOT8 or ACOT13 or ACOT2. PMID 11755680. Closed in the default model.
- glutaryl-CoA [mitochondria] <=> glutaryl-CoA [cytosol]. Transport of Glutaryl Coenzyme A from Mitochondria into Cytosol, encoded by DBI. PMID 20511713, 11859412, 16908521, 8001684.
- isovaleryl-CoA [mitochondria] => isovaleryl-CoA [cytosol]. Transport of Isovaleryl Coenzyme A from Mitochondria into Cytosol, encoded by DBI. PMID 20511713, 11859412, 16908521, 8001684. MetaNetX MNXR100894.
- ATP [cytosol] + cis-vaccenic acid [extracellular] + CoA [cytosol] => AMP [cytosol] + PPi [cytosol] + 11-Octadecenoyl Coenzyme A [cytosol]. Uptake of Vaccenic Acid, encoded by SLC27A5 or SLC27A6 or SLC27A1 or SLC27A2 or SLC27A3 or SLC27A4. PMID 16868315, 17901542, 16357361, 17495600. MetaNetX MNXR102151. Closed in the default model.
- 3-Hydroxy-Octadecenoyl Carnitine [cytosol] => 3-Hydroxy-Octadecenoyl Carnitine [extracellular]. Transport of 3-Hydroxy-Octadecenoyl Carnitine into Extra Cellular Space, no gene assigned. PMID 19720082. Closed in the default model.
- ATP + CoA + succinate => AMP + PPi + succinyl-CoA in the cytosol. Activation of Succinate, no gene assigned. PMID 16103133. Closed in the default model.
- tetradecenoylcarnitine(5) [cytosol] => tetradecenoylcarnitine(5) [extracellular]. Transport of Myristoyl Carnitine into Extra Cellular Space, no gene assigned. PMID 19720082. MetaNetX MNXR104751. Closed in the default model.
- Tetradecenoyl Carnitine [cytosol] => Tetradecenoyl Carnitine [extracellular]. Transport of Tetradecenoyl Carnitine into Extra Cellular Space, no gene assigned. PMID 19720082. Closed in the default model.
- (11Z,14Z)-eicosadienoyl-CoA + H2O => CoA + H+ + Cis,Cis-11,14-Eicosadienoic Acid in the cytosol. Acylcoa Hydrolase, Cis, Cis-11, 14-Eicosadienoyl Coenzyme A (EC 3.1.2.2), no gene assigned.
- H2O + hexanoyl-CoA => CoA + H+ + Hexanoate (N-C6:0) in the cytosol. Acylcoa Hydrolase, Cytosolic (EC 3.1.2.2), no gene assigned. MetaNetX MNXR99139. Closed in the default model.
- H2O + Tetradecadienoyl Coenzyme A => CoA + H+ + Cia-5,8, Tetradecadienoic Acid in the cytosol. Hydrolysis of Tetradecadienoyl Coenzyme A to Cis-5, 8-Tetradecadienoic Acid (EC 3.1.2.2), no gene assigned. Closed in the default model.
- H2O + Tetradecenoyl Coenzyme A (N-C14:1) => (9E)-tetradecenoic acid + CoA + H+ in the cytosol. Hydrolysis of Fatty Acyl Coenzyme A (14:1), encoded by ACOT1. Closed in the default model.
- H2O + hexanoyl-CoA => CoA + H+ + hexanoic acid in the cytosol. Formation of Hexanoic Acid, no gene assigned. PMID 8371066. Closed in the default model.
- H+ + hexanoic acid + NADPH + O2 => H2O + NADP+ + 5-Hydroxyhexanoic Acid in the cytosol. Formation of 5-Hydroxy-Hexanoate, no gene assigned. PMID 8371066. Closed in the default model.
- H+ + NADPH + O2 + octanoic acid => H2O + NADP+ + 7-Hydroxy-Octanoate in the cytosol. Formation of 7-Hydroxy-Octanoate, no gene assigned. PMID 8799296, 2094705. Closed in the default model.
- butyryl-CoA + CO2 => H+ + Ethylmalonyl Coenzyme A in the cytosol. Formation of Ethylmalonyl Coa, no gene assigned. PMID 500826, 8283379, 22133302, 8725270. Closed in the default model.
- H2O + Ethylmalonyl Coenzyme A => CoA + H+ + Ethylmalonic Acid in the cytosol. Formation of Ethylmalonic Acid, no gene assigned. PMID 500826, 8283379, 22133302, 8725270. Closed in the default model.
- Ethylmalonyl Coenzyme A => Methyl-Succinyl Coenzyme A in the cytosol. Formation of Methyl-Succinyl Coa (EC 1.1.1.27), no gene assigned. PMID 8799296, 2094705. Closed in the default model.
- H2O + Methyl-Succinyl Coenzyme A => CoA + H+ + Methyl-Succinate in the cytosol. Formation of Methyl-Succinate, no gene assigned. PMID 8799296, 2094705. Closed in the default model.
- FAD + heptadecanoyl-CoA => FADH2 + Trans-Delta-2-Heptadecanoyl Coenzyme A in the mitochondria. Dehydrogenation of Heptadecanoyl Coa (EC 1.3.8.8), encoded by ACADL. Closed in the default model.
- H2O + Trans-Delta-2-Heptadecanoyl Coenzyme A => CoA + H+ + Trans-Delta-2-Heptadecanoic Acid in the mitochondria. Hydrolysis of Heptadecenoyl Coa (EC 3.1.2.2), encoded by ACOT7 or ACOT8 or ACOT13 or ACOT2. PMID 11755680. Closed in the default model.
- H2O + trans,cis,cis-2,11,14-eicosatrienoyl-CoA => CoA + H+ + Trans,Cis,Cis-2,11,14-Eicosatrienoic Acid in the cytosol. Hydrolysis of Trans, Cis, Cis-2, 11, 14-Eicosatrienoyl Coenzyme A to Trans, Cis, Cis-2, 11, 14-Eicosatrienoic Acid (EC 3.1.2.2), encoded by ACOT7 or ACOT13 or ACOT11 or ACOT1. PMID 11755680. Closed in the default model.
- FADH2 + Electron Transfer Flavoprotein Oxidized => FAD + Electron Transfer Flavoprotein Reduced in the mitochondria. Electron Transfer Flavoprotein, encoded by ETFB and ETFA. PMID 3170610, 7601336. MetaNetX MNXR97965.
- ubiquinone + Electron Transfer Flavoprotein Reduced => ubiquinol + Electron Transfer Flavoprotein Oxidized in the mitochondria. Electron Transfer Flavoprotein-Ubiquinone Oxidoreductase (EC 1.5.5.1), encoded by ETFDH. PMID 10444348, 12049629. MetaNetX MNXR97966.
- H2O + phytanoyl-CoA => CoA + H+ + Phytanate in the peroxisome. Peroxisomal Acyl Coenzyme A Thioesterase, encoded by ACOT2. PMID 10944470. MetaNetX MNXR103328. Closed in the default model.
- ATP + CoA + Phytanate => AMP + phytanoyl-CoA + PPi in the peroxisome. Fatty Acid Activation (C16Br), Peroxisomal, encoded by SLC27A2. PMID 11591435. MetaNetX MNXR99186. Closed in the default model.
Boundary reactions, extracellular, both ways: Cis,Cis-11,14-Eicosadienoic Acid.